Pathway: ABC transporters - Bacillus subtilis subsp. subtilis BAB-1
KEGG pathway bsy02010
Organism: Bacillus subtilis subsp. subtilis BAB-1 (Prokaryotes > Bacteria > Bacilli > Bacillus)
Genes are placed on KEGG's reference pathway by orthology. The organism may not use every step.
Class: Environmental Information Processing > Membrane transport

## Interactions and regulation (reference wiring, genes placed by orthology)
Orthophosphate is linked to the complex of I653_11995 [pstB]/I653_12000 [pstB] + I653_12005 [pstA] + I653_12010 [pstC] + I653_12015 [pstS] (relation type not given).
Teichoic acid is linked to the complex of I653_17395 [tagH] + I653_17400 [tagG] (relation type not given).
Alkanesulfonate is linked to the complex of I653_04435 [ssuB] + I653_04445 [ssuC] + I653_04440 [ssuA] (relation type not given).
L-Aspartate/L-Glutamate/L-Glutamine is linked to the complex of I653_13035 [peb1A] + I653_13045 [peb1B]/I653_13040 [peb1B] + I653_13030 [peb1C] (relation type not given).
Sodium cation is linked to the complex of I653_01355 [natA] + I653_01360 [natB] (relation type not given).
Molybdate is linked to the complex of I653_16165 [modB] + I653_16160 [modA] (relation type not given).
L-Cystine is linked to the complex of I653_01810 [tcyC] + I653_01675 [tcyB]/I653_01815 [tcyB] + I653_01680 [tcyA]/I653_01820 [tcyA] (relation type not given).
L-Cystine is linked to the complex of I653_14030 [tcyN] + I653_14035 [tcyM] + I653_14040 [tcyL] + I653_14045 [tcyK] + I653_14050 [tcyJ] (relation type not given).
Bacitracin is linked to the complex of I653_14550 [bceA] + I653_14545 [bceB] (relation type not given).
L-Arginine/L-Lysine/L-Histidine is linked to the complex of I653_11500 [artP] + I653_11495 [artQ] + I653_11490 [artR] (relation type not given).
S-Methyl-L-cysteine is linked to the complex of I653_19405 [yxeO] + I653_19410 [yxeN] + I653_19415 [yxeM] (relation type not given).
Maltose/Maltodextrin is linked to I653_15700 [msmX]/I653_19050 [msmX] (relation type not given).
Betaine/Choline/L-Proline is linked to the complex of I653_01470 [proV] + I653_01475 [proW] + I653_01480 [proX] (relation type not given).
Betaine/Choline/L-Proline is linked to the complex of I653_16355 [opuA]/I653_16380 [opuA] + I653_16340 [opuBD] group (I653_16340 [opuBD], I653_16350 [opuBD], I653_16365 [opuBD], I653_16375 [opuBD]) + I653_16345 [opuC]/I653_16370 [opuC] (relation type not given).
Galactose oligosaccharide/Cyclomaltodextrin/Maltodextrin is linked to the complex of I653_15700 [msmX]/I653_19050 [msmX] + I653_16835 [ganQ]/I653_16590 [ganQ] + I653_16840 [ganP]/I653_16595 [ganP] + I653_16845 [cycB]/I653_16600 [cycB] (relation type not given).
Melibiose/Raffinose/Isomaltotriose is linked to the complex of I653_15700 [msmX]/I653_19050 [msmX] + I653_15715 [msmG]/I653_14500 [msmG] + I653_15720 [msmF]/I653_14495 [msmF] + I653_15725 [msmE]/I653_14490 [msmE] (relation type not given).
Mannitol/D-Sorbitol is linked to I653_15700 [msmX]/I653_19050 [msmX] (relation type not given).
D-Methionine is linked to the complex of I653_15810 [metN] + I653_15805 [metI] + I653_15800 [metQ]/I653_04585 [metQ] (relation type not given).
Sucrose/Maltose/alpha,alpha-Trehalose is linked to I653_15700 [msmX]/I653_19050 [msmX] (relation type not given).
Aldotetraouronic acid is linked to the complex of I653_03595 [lplC] + I653_03590 [lplB] + I653_03585 [lplA] (relation type not given).
Oligopeptide is linked to the complex of I653_05825 [oppF] + I653_05820 [oppD] + I653_05815 [oppC] + I653_05810 [oppB] + I653_05805 [oppA] (relation type not given).
Dipeptide is linked to the complex of I653_06635 [dppD] + I653_06630 [dppC] + I653_06625 [dppB1] + I653_06640 [dppE] (relation type not given).
Cellobiose is linked to I653_15700 [msmX]/I653_19050 [msmX] (relation type not given).
alpha-1,5-L-Arabinobiose/alpha-1,5-L-Arabinotriose/alpha-1,5-L-Arabinotetraose is linked to the complex of I653_15700 [msmX]/I653_19050 [msmX] + I653_13720 [araQ] + I653_13725 [araP] + I653_13730 [araN] (relation type not given).
Chitobiose is linked to I653_15700 [msmX]/I653_19050 [msmX] (relation type not given).
Fe(III)dicitrate is linked to the complex of I653_03775 [fecB] + I653_03770 [fecC] + I653_03760 [fecE] + I653_03765 [fecD] (relation type not given).
D-Glucose/D-Mannose is linked to I653_15700 [msmX]/I653_19050 [msmX] (relation type not given).
Adenosine/Inosine/Uridine is linked to the complex of I653_15185 [bmpA] + I653_15200 [nupC] + I653_15190 [nupA] + I653_15195 [nupB] (relation type not given).
Zinc cation is linked to the complex of I653_01410 [znuC] + I653_01415 [znuB] + I653_01405 [znuA]/I653_12735 [znuA] (relation type not given).
Zinc cation/Manganese/Fe2+ is linked to the complex of I653_14745 [troB] + I653_14735 [troD] + I653_14740 [troC] + I653_14750 [troA] (relation type not given).
AI-2/D-Ribose/D-Xylose is linked to the complex of I653_17545 [rbsA] + I653_17550 [rbsC] + I653_17555 [rbsB] (relation type not given).
Biotin is linked to I653_15430 [bioY]/I653_05245 [bioY] (relation type not given).
Biotin is linked to the complex of I653_06770 [ecfT]/I653_00745 [ecfT] + cbiO + I653_15430 [bioY]/I653_05245 [bioY] (relation type not given).

## Genes
I653_04440: aliphatic sulfonate ABC transporter (binding lipoprotein) [K15553]
I653_04445: aliphatic sulfonate ABC transporter permease [K15554]
I653_04435: aliphatic sulfonate ABC transporter (binding protein) [K15555; EC 7.6.2.14]
I653_16160: putative molybdate-binding lipoprotein [K02020]
I653_16165: molybdenum transport permease [K02018]
I653_01480: glycine betaine ABC transporter (glycine betaine-binding lipoprotein) [K02002]
I653_01475: glycine betaine ABC transporter (permease) [K02001]
I653_01470: glycine betaine ABC transporter ATP-binding protein [K02000; EC 7.6.2.9]
I653_16345: choline ABC transporter (choline-binding lipoprotein) [K05845]
I653_16370: Glycine betaine/carnitine/choline-binding protein OpuCC [K05845]
I653_16340: choline ABC transporter (permease) [K05846]
I653_16350: choline ABC transporter (permease) [K05846]
I653_16365: glycine betaine/carnitine/choline/choline sulfate ABC transporter (permease) [K05846]
I653_16375: glycine betaine/carnitine/choline/choline sulfate ABC transporter (permease) [K05846]
I653_16355: choline ABC transporter (ATP-binding protein) [K05847; EC 7.6.2.9]
I653_16380: glycine betaine/carnitine/choline/choline sulfate ABC transporter (ATP-binding protein) [K05847; EC 7.6.2.9]
I653_15700: putative multiple sugar ABC transporter (ATP-binding protein) [K10112; EC 7.5.2.-]
I653_19050: multiple sugar-binding transporter ATP-binding protein [K10112; EC 7.5.2.-]
I653_16845: maltose/maltodextrin-binding lipoprotein [K15770]
I653_16600: cyclodextrin-binding lipoprotein [K15770]
I653_16840: YvdH [K15771]
I653_16595: hypothetical protein [K15771]
I653_16835: maltodextrin ABC transporter (permease) [K15772]
I653_16590: arabinogalactan oligomer permease [K15772]
I653_15725: putative fructose amino acid-binding lipoprotein [K10117]
I653_14490: multiple sugar-binding protein [K10117]
I653_15720: ABC transporter permease YurN [K10118]
I653_14495: sugar transport [K10118]
I653_15715: putative fructose-amino acid permease [K10119]
I653_14500: maltose and multiple sugars ABC transporter (permease) [K10119]
I653_03585: lipoprotein [K17318]
I653_03590: putative ABC transporter permease [K17319]
I653_03595: putative ABC transporter [K17320]
I653_13730: sugar-binding protein [K17234]
I653_13725: arabinose/arabinan permease [K17235]
I653_13720: integral membrane protein [K17236]
I653_15185: hypothetical protein [K07335]
I653_15195: putative permease [K23535]
I653_15200: putative permease of ABC transporter [K23536]
I653_15190: putative carbohydrate ABC transporter (ATP-binding protein) [K23537]
I653_17555: ribose ABC transporter (ribose-binding lipoprotein) [K10439]
I653_17550: Ribose transport system permease RbsC [K10440]
I653_17545: ribose ABC transporter (ATP-binding protein) [K10441; EC 7.5.2.7]
I653_17540: D-ribose pyranase [K06726; EC 5.4.99.62]
I653_12015: phosphate ABC transporter (binding lipoprotein) [K02040]
I653_12010: phosphate ABC transporter permease [K02037]
I653_12005: phosphate ABC transporter permease [K02038]
I653_11995: phosphate ABC transporter ATP-binding protein [K02036; EC 7.3.2.1]
I653_12000: phosphate ABC transporter ATP-binding protein [K02036; EC 7.3.2.1]
I653_13035: glutamine ABC transporter (glutamine-binding lipoprotein) [K10039]
I653_13045: glutamine ABC transporter (permease) [K10040]
I653_13040: glutamine ABC transporter (permease) [K10040]
I653_13030: glutamine ABC transporter (ATP-binding protein) [K10041; EC 7.4.2.1]
I653_01680: putative ABC transporter [K02424]
I653_01820: hypothetical protein [K02424]
I653_01675: putative ABC transporter [K10009]
I653_01815: cystine ABC transporter (permease) [K10009]
I653_01810: cystine ABC transporter ATP-binding protein [K10010; EC 7.4.2.1]
I653_14050: sulfur containing amino acid ABC transporter binding lipoprotein [K16956]
I653_14045: sulfur-containing amino acid ABC transporter binding lipoprotein [K16957]
I653_14040: sulfur-containing amino acid ABC transporter (permease) [K16958]
I653_14035: sulfur-containing amino acid ABC transporter (permease) [K16959]
I653_14030: L-cystine import ATP-binding protein TcyN [K16960; EC 7.4.2.1]
I653_19415: putative ABC transporter (binding lipoprotein) [K16961]
I653_19410: putative ABC transporter (permease) [K16962]
I653_19405: ABC transporter ATP-binding protein [K16963]
I653_11500: High affinity arginine ABC transporter binding lipoprotein [K23059]
I653_11495: High affinity arginine ABC transporter (permease) [K17077]
I653_11490: High affinity arginine ABC transporter (ATP-binding protein) [K23060; EC 7.4.2.1]
I653_15800: methionine ABC transporter, substrate binding lipoprotein [K02073]
I653_04585: hypothetical protein [K02073]
I653_15805: methionine ABC transporter, permease component [K02072]
I653_15810: methionine ABC transporter ATP-binding protein [K02071]
I653_05805: oligopeptide ABC transporter [K15580]
I653_05810: oligopeptide ABC transporter permease [K15581]
I653_05815: oligopeptide ABC transporter (permease) [K15582]
I653_05820: oligopeptide transport ATP-binding protein OppD [K15583]
I653_05825: sporulation protein [K10823]
I653_06640: dipeptide ABC transporter dipeptide-binding lipoprotein [K16199]
I653_06625: dipeptide ABC transporter permease [K16200]
I653_06630: dipeptide ABC transporter permease [K16201]
I653_06635: dipeptide ABC transporter (ATP-binding protein) [K16202]
I653_03775: iron(III) dicitrate-binding periplasmic protein [K23181]
I653_03765: iron-dicitrate ABC transporter (permease) [K23182]
I653_03770: iron-dicitrate ABC transporter permease [K23183]
I653_03760: iron-dicitrate ABC transporter (ATP-binding protein) [K23184; EC 7.2.2.18]
I653_01405: Zn(II)-binding lipoprotein [K09815]
I653_12735: putative lipoprotein [K09815]
I653_01415: high affinity Zn(II) ABC transporter (permease) [K09816]
I653_01410: hypothetical protein [K09817; EC 7.2.2.20]
I653_14750: manganese ABC transporter (manganese binding lipoprotein) [K11707]
I653_14740: manganese ABC transporter membrane protein [K11708]
I653_14735: manganese ABC transporter (permease) [K11709]
I653_14745: manganese ABC transporter (ATP-binding protein) [K11710; EC 7.2.2.5]
I653_15430: hypothetical protein [K03523]
I653_05245: biotin transporter [K03523]
I653_06770: thiamine transporter permease [K16785]
I653_00745: hypothetical protein [K16785]
cbiO (I653_00735): cobalt transporter ATP-binding subunit [K16786; EC 7.-.-.-]
cbiO (I653_00740): cobalt transporter ATP-binding subunit [K16787; EC 7.-.-.-]
I653_17400: putative teichoic acid translocation permease [K09692]
I653_17395: ATP-binding teichoic acid precursor transporter component [K09693; EC 7.5.2.4]
I653_01360: Na+ ABC efflux transporter (permease) [K09696]
I653_01355: Na+ ABC efflux transporter (ATP-binding protein) [K09697; EC 7.2.2.4]
I653_14545: ABC transporter (permease) [K11632]
I653_14550: bacitracin ABC efflux transporter (ATP-binding protein) [K11631]
I653_19715: putative permease for export of a regulatory peptide [K16916]
I653_19720: hypothetical protein [K16917]
I653_17155: cell-division ABC transporter [K09811]
I653_17160: Cell division ATP-binding protein [K09812]
I653_14565: metabolite permease [K16918]
I653_14580: ABC transporter permease [K16919]
I653_14575: ABC transporter, permease component [K16919]
I653_14585: ABC transporter (ATP-binding protein) [K16921]
I653_14570: ABC transporter (ATP-binding protein) [K16920]
I653_04890: ABC transporter (ATP-binding protein) involved in the signaling pathway that activates KinA during sporulation initiation [K18889]
I653_07350: putative ABC transporter (ATP-binding protein) [K18889]
I653_07355: putative ABC transporter (ATP-binding protein) [K18890]
I653_04895: ABC transporter (ATP-binding protein) involved in the signaling pathway that activates KinA during sporulation initiation [K18890]
I653_02475: multidrug resistance ABC transporter ATP-binding and permease protein [K18104; EC 7.6.2.2]
I653_16955: efflux transporter (ATP-binding and permease protein) [K18104; EC 7.6.2.2]
I653_04115: maltose and maltodextrin ABC transporter subunit (ATP-binding protein) [K18887]
I653_04120: putative ABC transporter (ATP-binding protein) [K18888]
I653_19015: ABC membrane transporter (ATP-binding protein) required for cytochrome bd function [K16012]
I653_19020: ABC membrane transporter (ATP-binding protein) required for cytochrome bd function [K16013]
I653_02820: ATP-binding cassette efflux transporter [K18231]
